AGORA2 Streptococcus agalactiae GB00864: Galactose metabolism
Organism: Streptococcus agalactiae GB00864
8 reactions and 12 genes.

1. 2-dehydro-3-deoxy-6-phosphogalactonate aldolase (DDPGALA), EC 4.1.2.21
   2-Dehydro-3-deoxy-D-galactonate 6-phosphate <-> Glyceraldehyde 3-phosphate + Pyruvate  (cytosol)
   Genes: folB or SAG0340_RS111185

2. Tagatose-bisphosphate aldolase (TGBPA), EC 4.1.2.40
   D-Tagatose 1,6-biphosphate <-> Dihydroxyacetone phosphate + Glyceraldehyde 3-phosphate  (cytosol)
   Genes: SAG0340_RS112645

3. galactose-6-phosphate isomerase (GAL6PI), EC 5.3.1.26
   6-Phospho-D-galactose <-> D-Tagatose 6-phosphate  (cytosol)
   Genes: SAG0340_RS112630 or SAG0340_RS112635

4. Galactokinase (GALK), EC 2.7.1.6
   ATP + D-Galactose -> ADP + D-galactopyranose 1-phosphate + H+  (cytosol)

5. Galactose-1-Phosphate Uridylyltransferase (GALT), EC 2.7.7.10, 2.7.7.64
   D-galactopyranose 1-phosphate + H+ + UTP <-> Diphosphate + UDP-D-galactose(2-)  (cytosol)
   Genes: WP_000978442.1 or SAG0340_RS116760 or SAG0340_RS118015

6. UDPglucose 4-Epimerase (UDPG4E), EC 5.1.3.2
   UDPglucose <-> UDP-D-galactose(2-)  (cytosol)
   Genes: SAG0340_RS112670 or SAG0340_RS116765

7. UDPglucose-Hexose-1-Phosphate Uridylyltransferase (UGLT), EC 2.7.7.12
   D-galactopyranose 1-phosphate + UDPglucose <-> D-Glucose 1-phosphate + UDP-D-galactose(2-)  (cytosol)

8. UTP-Glucose-1-Phosphate Uridylyltransferase (GALU), EC 2.7.7.9
   D-Glucose 1-phosphate + H+ + UTP <-> Diphosphate + UDPglucose  (cytosol)
   Genes: SAG0340_RS113025 or galU